Alanine, aspartate and glutamate metabolism in Lactobacillus johnsonii
Subsystem of Lactobacillus johnsonii strain UMNLJ54 (Tjmoutinho/Lactobacillus), a genome-scale metabolic model of Lactobacillus johnsonii. It holds 10 reactions and 8 genes.
The model file names no subsystems; reactions are grouped by the subsystem or pathway that their identifiers have in BiGG, VMH, KEGG or MetaCyc, so a group may be only a fragment of its pathway.

reaction | equation | compartment | EC | gene rule | PMID
rxn00509_c: Succinate-semialdehyde:NADP+ oxidoreductase | H2O + NADP + 4-Oxobutanoate → NADPH + Succinate + 2 H+ | cytosol | 1.2.1.16, 1.2.1.79 | 33959_._338_._peg_._1340 | -
rxn00345_c: N-Acetyl-L-aspartate amidohydrolase | H2O + N-Acetyl-L-aspartate ⇌ Acetate + L-Aspartate | cytosol | 3.5.1.15 | 33959_._338_._peg_._1460 | -
rxn00416_c: L-aspartate:L-glutamine amido-ligase (AMP-forming) | H2O + ATP + L-Aspartate + L-Glutamine → PPi + AMP + L-Glutamate + 2 H+ + L-Asparagine | cytosol | 6.3.5.4 | 33959_._338_._peg_._303 | -
rxn00187_c: L-Glutamate:ammonia ligase (ADP-forming) | ATP + NH3 + L-Glutamate → ADP + Phosphate + L-Glutamine + H+ | cytosol | 6.3.1.2 | 33959_._338_._peg_._1122 | -
rxn00189_c: L-Glutamine amidohydrolase | H2O + L-Glutamine → NH3 + L-Glutamate | cytosol | 3.5.1.2, 3.5.1.38, 6.3.5.4 | 33959_._338_._peg_._1944 | -
rxn00260_c: L-Aspartate:2-oxoglutarate aminotransferase | 2-Oxoglutarate + L-Aspartate ⇌ L-Glutamate + Oxaloacetate | cytosol | 2.6.1.1 | 33959_._338_._peg_._634 | -
rxn00340_c: L-Aspartate:ammonia ligase (AMP-forming) | ATP + NH3 + L-Aspartate → PPi + AMP + 2 H+ + L-Asparagine | cytosol | 6.3.1.1, 6.3.5.4 | 33959_._338_._peg_._1717 | -
rxn00508_c: Succinate-semialdehyde:NAD+ oxidoreductase | H2O + NAD + 4-Oxobutanoate → NADH + Succinate + 2 H+ | cytosol | 1.2.1.16, 1.2.1.24 | 33959_._338_._peg_._1340 | -
rxn00113_c: Carbon-dioxide:ammonia ligase (ADP-forming,carbamate-phosphorylating) | H2O + 2 ATP + CO2 + NH3 ⇌ 2 ADP + Phosphate + 3 H+ + Carbamoylphosphate | cytosol | 6.3.4.16, 6.3.4.16- | 33959_._338_._peg_._503 | -
rxn00347_c: L-Aspartate ammonia-lyase | NH3 + Fumarate → L-Aspartate | cytosol | 3.5.1.38, 4.3.1.1 | - | -